One subsystem of Microbacterium_sp__Leaf320_SEED_model (roschlec/phdproject), a genome-scale metabolic model of Microbacterium sp. Leaf320: 8 reactions and 13 genes.
The model file names no subsystems; reactions are grouped by the subsystem or pathway that their identifiers have in BiGG, VMH, KEGG or MetaCyc, so a group may be only a fragment of its pathway.

1. 2-phenylacetamide amidohydrolase, EC 3.5.1.4
   H2O + H+ + 2-Phenylacetamide <=> NH3 + PACT  (cytosol_0)
   Genes: fig|1736334.4.peg.1192

2. 3 2 hydroxyphenylpropanoate NADH2 oxygen oxidoreductase3 hydroxylating, EC 1.14.13.4
   NADH + O2 + H+ + Melilotate => H2O + NAD + 2,3-Dihydroxyphenylpropanoate  (cytosol_0)
   Genes: fig|1736334.4.peg.1722

3. L phenylalanine carboxy lyase phenylethylamine forming, EC 4.1.1.28, 4.1.1.53
   L-Phenylalanine + H+ => CO2 + Phenethylamine  (cytosol_0)
   Genes: (fig|1736334.4.peg.936 or fig|1736334.4.peg.2550) or fig|1736334.4.peg.251

4. (S)-3-hydroxyacyl-CoA:NAD+ oxidoreductase, EC 1.1.1.157, 1.1.1.35
   NAD + 4 H+ + (3S)-3-Hydroxyadipyl-CoA <=> NADH + 3-Oxoadipyl-CoA  (cytosol_0)
   Genes: (unknown gene and (fig|1736334.4.peg.1846 or fig|1736334.4.peg.693 or fig|1736334.4.peg.3553 or fig|1736334.4.peg.196)) or (fig|1736334.4.peg.693 or fig|1736334.4.peg.3553 or fig|1736334.4.peg.1846 or fig|1736334.4.peg.196)

5. L phenylalanine ammonia lyase trans cinnamate forming, EC 4.3.1.24, 4.3.1.25, 4.3.1.5
   L-Phenylalanine <=> NH3 + (E)-Cinnamate  (cytosol_0)
   Genes: fig|1736334.4.peg.3691

6. 2E 3 3 hydroxyphenylprop 2 enoate NADH oxygen oxidoreductase 2 hydroxylating, EC 1.14.13.127
   NADH + O2 + H+ + 3-Coumaric acid => H2O + NAD + 2,3-dihydroxicinnamic acid  (cytosol_0)
   Genes: fig|1736334.4.peg.1722

7. 3 3 hydroxyphenylpropanoate NADH oxygen oxidoreductase 2 hydroxylating, EC 1.14.13.127
   NADH + O2 + H+ + Dihydro-3-coumaric acid => H2O + NAD + 2,3-Dihydroxyphenylpropanoate  (cytosol_0)
   Genes: fig|1736334.4.peg.1722

8. L-Phenylalanine:2-oxoglutarate aminotransferase, EC 2.6.1.1, 2.6.1.5, 2.6.1.57
   2-Oxoglutarate + L-Phenylalanine <=> L-Glutamate + Phenylpyruvate  (cytosol_0)
   Genes: fig|1736334.4.peg.1984 and (fig|1736334.4.peg.1643 or fig|1736334.4.peg.2160)

Subsystem: Phenylalanine metabolism